Glycerolipid metabolism in Saccharomyces cerevisiae S288C
Subsystem of Results_151015_negative_control_0.25_iMM904_NADcorrected_1127_FTHFLm (tlawrence3/Tasmanian-Devil), a genome-scale metabolic model of Saccharomyces cerevisiae S288C. It holds 4 reactions and 7 genes.
The model file names no subsystems; reactions are grouped by the subsystem or pathway that their identifiers have in BiGG, VMH, KEGG or MetaCyc, so a group may be only a fragment of its pathway.

reaction | equation | compartment | EC | gene rule | PMID
Glycerol 3 phosphate dehydrogenase  FAD   mitochondrial | FAD + Glycerol 3 phosphate -> Dihydroxyacetone_phosphate + FADH2 | mitochondrion | 1.1.5.3, 1.1.99.5 | GUT2 | -
Phosphatidylcholine diacylglycerol acyltransferase | 1 2 Diacylglycerol yeast specific + Phosphatidylcholine yeast specific -> 1 Acyl sn glycerol 3 phosphocholine yeast specific + triglyceride yeast specific | cytosol | - | LRO1 | -
Triacylglycerol lipase  yeast specific | H2O + 0.01 triglyceride yeast specific -> 0.01 1 2 Diacylglycerol yeast specific + 0.02 Decanoate n C100 + 0.06 Dodecanoate n C120 + H + 0.27 Hexadecanoate n C160 + 0.17 Hexadecenoate n C161 + 0.05 octadecanoate n C180 + 0.24 octadecenoate n C181 + 0.09 octadecadienoate n C182 + 0.1 tetradecanoate n C140 | cytosol | - | TGL2 or TGL3 | -
Triglycerol synthesis | 0.01 1 2 Diacylglycerol yeast specific + 0.02 Decanoyl CoA n C100CoA + 0.06 Dodecanoyl CoA n C120CoA + 0.17 Hexadecenoyl CoA n C161CoA + 0.09 Octadecynoyl CoA n C182CoA + 0.24 Octadecenoyl CoA n C181CoA + 0.27 Palmitoyl CoA n C160CoA + 0.05 Stearoyl CoA n C180CoA + 0.1 Tetradecanoyl CoA n C140CoA -> Coenzyme_A + 0.01 triglyceride yeast specific | cytosol | - | DGA1 or ARE1 or ARE2 | -

Genes: GUT2, LRO1, TGL2, TGL3, DGA1, ARE1, ARE2